Fatty Acid Degradation in an organism or community that the file does not name
Subsystem of gapfilled_cpd00037_c0 (C-CoMP-STC/GEM-mit1002), a genome-scale metabolic model of an organism or community that the file does not name. It holds 12 reactions and 17 genes.
The model file names no subsystems; reactions are grouped by the subsystem or pathway that their identifiers have in BiGG, VMH, KEGG or MetaCyc, so a group may be only a fragment of its pathway.

reaction | equation | compartment | EC | gene rule | PMID
rxn02679_c0: Octanoyl-CoA:oxygen 2-oxidoreductase | FAD + H+ + Octanoyl-CoA <-> FADH2 + (2E)-Octenoyl-CoA | cytosol | 1.3.3.6, 1.3.99.-, 1.3.99.13 | 2137 or 2784 or 1683 or 2233 or 2818 or 81 | -
rxn01451_c0: (S)-3-Hydroxybutanoyl-CoA:NAD+ oxidoreductase | NAD + (S)-3-Hydroxybutyryl-CoA <-> NADH + H+ + Acetoacetyl-CoA | cytosol | 1.1.1.211, 1.1.1.35 | 1681 or 1248 or 555 or 1273 or 555 or 2174 or 1681 or 1248 or 2481 | -
rxn00178_c0: Acetyl-CoA:acetyl-CoA C-acetyltransferase | 2 Acetyl-CoA <-> CoA + Acetoacetyl-CoA | cytosol | 2.3.1.9 | 1607 or 1682 or 554 or 1247 or 1682 | -
rxn02720_c0: Lauroyl-CoA:(acceptor) 2,3-oxidoreductase | FAD + H+ + Lauroyl-CoA <-> FADH2 + (2E)-Dodecenoyl-CoA | cytosol | 1.3.3.6, 1.3.99.-, 1.3.99.13 | 2784 or 1683 or 2233 or 2818 or 81 | -
rxn03253_c0: Decanoyl-CoA:(acceptor) 2,3-oxidoreductase | FAD + H+ + Decanoyl-CoA <-> FADH2 + (2E)-Decenoyl-CoA | cytosol | 1.3.3.6, 1.3.99.-, 1.3.99.13 | 2137 or 2784 or 1683 or 2233 or 2818 or 81 | -
rxn01802_c0: Glutaryl-CoA:(acceptor) 2,3-oxidoreductase (decarboxylating) | FAD + H+ + Glutaryl-CoA -> CO2 + Crotonyl-CoA + FADH2 | cytosol | 1.3.99.7 | 2784 or 1683 or 2233 or 2818 or 81 | -
rxn00872_c0: Butanoyl-CoA:oxygen 2-oxidoreductase | Crotonyl-CoA + FADH2 -> FAD + H+ + Butyryl-CoA | cytosol | 1.3.3.6, 1.3.8.1, 1.3.99.- | 2784 or 1683 or 2233 or 2818 or 81 or 702 | -
rxn02167_c0: (S)-3-Hydroxybutanoyl-CoA hydro-lyase | (S)-3-Hydroxybutyryl-CoA <-> H2O + Crotonyl-CoA | cytosol | 4.2.1.-, 4.2.1.17, 4.2.1.55 | 1273 or 555 or 2174 or 1681 or 1248 or 2481 | -
rxn02803_c0: Tetradecanoyl-CoA:(acceptor) 2,3-oxidoreductase | FAD + H+ + Myristoyl-CoA <-> FADH2 + (2E)-Tetradecenoyl-CoA | cytosol | 1.3.3.6, 1.3.99.-, 1.3.99.13 | 2137 or 2784 or 1683 or 2233 or 2818 or 81 | -
rxn02345_c0: (S)-3-Hydroxybutanoyl-CoA 3-epimerase | (S)-3-Hydroxybutyryl-CoA <-> (R)-3-Hydroxybutanoyl-CoA | cytosol | 5.1.2.3 | 1681 or 1248 or 555 | -
rxn00946_c0: Palmitoyl-CoA:oxygen 2-oxidoreductase | FAD + H+ + Palmitoyl-CoA <-> FADH2 + (2E)-Hexadecenoyl-CoA | cytosol | 1.3.3.6, 1.3.8.9, 1.3.99.- | 2137 or 2784 or 1683 or 2233 or 2818 or 81 | -
rxn03251_c0: Hexanoyl-CoA:(acceptor) 2,3-oxidoreductase | FAD + H+ + Hexanoyl-CoA <-> FADH2 + (2E)-Hexenoyl-CoA | cytosol | 1.3.3.6, 1.3.8.1, 1.3.99.- | 2137 or 2784 or 1683 or 2233 or 2818 or 81 or 702 | -